MetaCyc:reactive oxygen species degradation in an organism or community that the file does not name
Subsystem of Model Exported from COBRA Toolbox (emilpaulitz/PCM), a genome-scale metabolic model of an organism or community that the file does not name. It holds 4 reactions and 2 genes.

- 2 Hydrogen peroxide + 0.447002 prot_standard -> 2 H2O, water + O2, oxygen in the chloroplast. hydrogen-peroxide:hydrogen-peroxide oxidoreductase (EC 1.11.1.21, 1.11.1.6), no gene assigned. Imported from aragem model, gpr from Uniprot
- O2, oxygen + Hydrogen peroxide + 5.08972e-05 prot_G00469 -> 2 H+, proton + 2 Superoxide in the chloroplast. superoxide:superoxide oxidoreductase (reversible) (EC 1.15.1.1), encoded by ATSah_0_2G28720.
- 2 H+, proton + 2 Superoxide + 5.08972e-05 prot_G00469 -> O2, oxygen + Hydrogen peroxide in the chloroplast. superoxide:superoxide oxidoreductase (EC 1.15.1.1), encoded by ATSah_0_2G28720.
- Hydrogen peroxide + 2 Glutathione + 0.0106857 prot_Q9SZ54 -> 2 H2O, water + Glutathione disulfide in the chloroplast. glutathione:hydrogen-peroxide oxidoreductase (EC 1.11.1.9), encoded by At4g31870. Imported from aragem model, gpr from Uniprot

Genes: At4g31870, ATSah_0_2G28720